One subsystem of 1261069.4 (emmamglass/Gardnerella_Pangenome), a genome-scale metabolic model of Gardnerella vaginalis JCP8481A: 3 reactions and 1 gene.
The model file names no subsystems; reactions are grouped by the subsystem or pathway that their identifiers have in BiGG, VMH, KEGG or MetaCyc, so a group may be only a fragment of its pathway.
Identifiers like gva:HMPREF0424_0235 are KEGG genes, often of other species, which seem to stand in for this genome's matching genes.

reaction | equation | compartment | EC | gene rule | PMID
5-Amino-2-oxopentanoate:2-oxoglutarate aminotransferase | imidazole acetol-phosphate + L-Glutamate <=> L-histidinol-phosphate + 2-Oxoglutarate | cytosol | 2.6.1.9 | gva:HMPREF0424_0235 | -
L-Histidinol-phosphate phosphohydrolase | L-histidinol-phosphate + H2O => Phosphate + L-Histidinol | cytosol | 3.1.3.15 | - | -
L-Histidine Carboxy-Lyase (Histamine-Forming) | H+ + L-Histidine => Histamine + CO2 | cytosol | 4.1.1.22, 4.1.1.28 | - | -

Subsystem: Histidine metabolism